AGORA2 Dolosigranulum pigrum KPL1931 CDC4294 98: Cholesterol metabolism
Organism: Dolosigranulum pigrum KPL1931 CDC4294 98
5 reactions and 3 genes.

1. Dimethylallyltranstransferase (DMATT), EC 2.5.1.1
   Dimethylallyl diphosphate + Isopentenyl diphosphate -> Geranyl diphosphate + Diphosphate  (cytosol)
   Genes: B8A44_RS06000 and unknown genes
   Rhea 22411; KEGG R01658; MetaNetX MNXR97512

2. Geranyltranstransferase (GRTT), EC 2.5.1.10
   Geranyl diphosphate + Isopentenyl diphosphate -> Farnesyl diphosphate + Diphosphate  (cytosol)
   Genes: unknown genes and B8A44_RS06000 and unknown gene
   Rhea 19364; KEGG R02003; MetaNetX MNXR99634

3. Farnesyltranstransferase (FRTT), EC 2.5.1.29
   Farnesyl diphosphate + Isopentenyl diphosphate -> 2-trans,6-trans,10-trans-geranylgeranyl diphosphate(3-) + Diphosphate  (cytosol)
   Genes: B8A44_RS08495
   MetaNetX MNXR55435

4. Farnesyltranstransferase (Trans, Trans, Cis-Geranylgeranyl Diphosphate-Generating) (FT), EC 2.5.1.-
   Farnesyl diphosphate + Isopentenyl diphosphate -> Diphosphate + trans,trans,cis-Geranylgeranyl diphosphate  (cytosol)
   Genes: B8A44_RS06185
   MetaNetX MNXR99666

5. (R)-Mevalonate:NADP+ Oxidoreductase (Coa Acylating) (r0488), EC 1.1.1.34
   CoA + (R)-mevalonate + 2 NADP+ <-> 2 H+ + Hydroxymethylglutaryl-CoA + 2 NADPH  (cytosol)
   MetaNetX MNXR2981

Genes: B8A44_RS06000, B8A44_RS08495, B8A44_RS06185